Nucleotide Metabolism in Acetomicrobium hydrogeniformans ATCC BAA 1850
Subsystem of EMBL GEMs Acetomicrobium hydrogeniformans ATCC BAA 1850, a genome-scale metabolic model of Acetomicrobium hydrogeniformans ATCC BAA 1850. It holds 3 reactions and 3 genes.
The model file names no subsystems; reactions are grouped by the subsystem or pathway that their identifiers have in BiGG, VMH, KEGG or MetaCyc, so a group may be only a fragment of its pathway.

reaction | equation | compartment | EC | gene rule | PMID
Adenylate kinase (Inorganic triphosphate) | AMP + Inorganic triphosphate <=> ADP + Diphosphate | cytosol | 2.7.4.3 | WP_009201466.1 | -
CTP synthase  NH3 | ATP + Ammonium + UTP => ADP + CTP + 2 H+ + Phosphate | cytosol | 6.3.4.2 | WP_009200458.1 | -
5-Methylcytosine aminohydrolase | H+ + H2O + 5-Methylcytosine <=> Ammonium + Thymine | cytosol | 3.5.4.1 | WP_071804943.1 | -

Genes: WP_009201466.1, WP_009200458.1, WP_071804943.1